One subsystem of v4.1.2 (JBiaggi/GECKO), a genome-scale metabolic model of Yarrowia lipolytica: 91 reactions and 35 genes.

- 0.0143022 prot_Q6C8V1 + 0.0113089 prot_Q6CH03 + 5-(methylsulfanyl)-2,3-dioxopentyl phosphate + 3 H2O => 4-methylthio-2-oxobutanoate + formate + 6 H+ + phosphate in the cytoplasm. 2,3-diketo-5-methylthio-1-phosphopentane degradation reaction (EC 1.13.11.54, 3.1.3.77), encoded by YALI0D16797g and YALI0A14498g. PMID 14506228. Reaction included due to orthology with S. cerevisiae gene, added by getModelFromHomology
- 0.00919498 prot_Q6C120 + (2S)-2-isopropyl-3-oxosuccinate + H+ => 4-methyl-2-oxopentanoate + CO2 in the cytoplasm. 2-oxo-4-methyl-3-carboxypentanoate decarboxylation (EC 2.6.1.42), encoded by YALI0F19910g. KEGG R01652. Reaction included due to orthology and bidirectional BLAST with S. cerevisiae gene, added by getModelFromHomology
- 0.0105721 prot_Q6C120 + 4-methyl-2-oxopentanoate + L-glutamate => 2-oxoglutarate + L-leucine in the cytoplasm. leucine transaminase (reversible) (EC 2.6.1.42), encoded by YALI0F19910g. PMID 9748245. KEGG R01090. Reaction included due to orthology and bidirectional BLAST with S. cerevisiae gene, added by getModelFromHomology
- 1.73809 prot_Q6C6L9 + 2-oxoglutarate + L-2-aminoadipate => 2-oxoadipic acid + L-glutamate in the cytoplasm. 2-aminoadipate transaminase (reversible) (EC 2.6.1.39, 2.6.1.57, 2.6.1.7), encoded by YALI0E08360g. PMID 10714900, 19342587. KEGG R01939. Reaction included due to orthology and bidirectional BLAST with S. cerevisiae gene, added by getModelFromHomology
- 1.52036 prot_Q6C6L9 + 2-oxoadipic acid + L-glutamate => 2-oxoglutarate + L-2-aminoadipate in the cytoplasm. 2-aminoadipate transaminase (EC 2.6.1.39, 2.6.1.57, 2.6.1.7), encoded by YALI0E08360g. PMID 10714900, 19342587. KEGG R01939. Reaction included due to orthology and bidirectional BLAST with S. cerevisiae gene, added by getModelFromHomology
- 0.027448 prot_Q6C551 + 2-oxoglutarate + L-2-aminoadipate => 2-oxoadipic acid + L-glutamate in the cytoplasm. 2-aminoadipate transaminase (reversible) (EC 2.6.1.39, 2.6.1.57, 2.6.1.7), encoded by YALI0E20977g. PMID 10714900, 19342587. KEGG R01939. Reaction included due to orthology and bidirectional BLAST with S. cerevisiae gene, added by getModelFromHomology
- 0.0739788 prot_Q6C551 + 2-oxoadipic acid + L-glutamate => 2-oxoglutarate + L-2-aminoadipate in the cytoplasm. 2-aminoadipate transaminase (EC 2.6.1.39, 2.6.1.57, 2.6.1.7), encoded by YALI0E20977g. PMID 10714900, 19342587. KEGG R01939. Reaction included due to orthology and bidirectional BLAST with S. cerevisiae gene, added by getModelFromHomology
- 1.77434 prot_Q6C490 + 2-oxoglutarate + L-2-aminoadipate => 2-oxoadipic acid + L-glutamate in the cytoplasm. 2-aminoadipate transaminase (reversible) (EC 2.6.1.39, 2.6.1.57, 2.6.1.7), encoded by YALI0E28787g. PMID 10714900, 19342587. KEGG R01939. Reaction included due to orthology and bidirectional BLAST with S. cerevisiae gene, added by getModelFromHomology
- 0.00883712 prot_Q6C490 + 2-oxoadipic acid + L-glutamate => 2-oxoglutarate + L-2-aminoadipate in the cytoplasm. 2-aminoadipate transaminase (EC 2.6.1.39, 2.6.1.57, 2.6.1.7), encoded by YALI0E28787g. PMID 10714900, 19342587. KEGG R01939. Reaction included due to orthology and bidirectional BLAST with S. cerevisiae gene, added by getModelFromHomology
- 0.0249413 prot_Q6CFZ7 + 2-oxoglutarate + L-aspartate => L-glutamate + oxaloacetate in the cytoplasm. aspartate transaminase (EC 2.6.1.1), encoded by YALI0B02178g. PMID 1859361. KEGG R00355. Reaction included due to bidirectional BLAST with S. cerevisiae gene, added by getModelFromHomology
- 0.0197297 prot_Q6CFZ7 + L-glutamate + oxaloacetate => 2-oxoglutarate + L-aspartate in the cytoplasm. aspartate transaminase (reversible) (EC 2.6.1.1), encoded by YALI0B02178g. PMID 1859361. KEGG R00355. Reaction included due to bidirectional BLAST with S. cerevisiae gene, added by getModelFromHomology
- 0.0247474 prot_Q6BZZ9 + 2-oxoglutarate + L-aspartate => L-glutamate + oxaloacetate in the cytoplasm. aspartate transaminase (EC 2.6.1.1), encoded by YALI0F29337g. PMID 1859361. KEGG R00355. Reaction included due to bidirectional BLAST with S. cerevisiae gene, added by getModelFromHomology
- 0.0195763 prot_Q6BZZ9 + L-glutamate + oxaloacetate => 2-oxoglutarate + L-aspartate in the cytoplasm. aspartate transaminase (reversible) (EC 2.6.1.1), encoded by YALI0F29337g. PMID 1859361. KEGG R00355. Reaction included due to bidirectional BLAST with S. cerevisiae gene, added by getModelFromHomology
- 0.0105721 prot_Q6C120 + 2-oxoglutarate + L-isoleucine => (S)-3-methyl-2-oxopentanoate + L-glutamate in the cytoplasm. isoleucine transaminase (EC 2.6.1.42), encoded by YALI0F19910g. PMID 8798704. KEGG R02199. Reaction included due to orthology and bidirectional BLAST with S. cerevisiae gene, added by getModelFromHomology
- 0.0105721 prot_Q6C120 + (S)-3-methyl-2-oxopentanoate + L-glutamate => 2-oxoglutarate + L-isoleucine in the cytoplasm. isoleucine transaminase (reversible) (EC 2.6.1.42), encoded by YALI0F19910g. PMID 8798704. KEGG R02199. Reaction included due to orthology and bidirectional BLAST with S. cerevisiae gene, added by getModelFromHomology
- 0.0410524 prot_Q6CFZ7 + 2-oxoglutarate + erythro-4-hydroxy-L-glutamic acid => 4-hydroxy-2-oxoglutarate + L-glutamate in the cytoplasm. L-erythro-4-hydroxyglutamate:2-oxoglutarate aminotransferase (EC 2.6.1.1), encoded by YALI0B02178g. Reaction included due to bidirectional BLAST with S. cerevisiae gene, added by getModelFromHomology
- 0.00195886 prot_Q6C433 + ATP + L-cysteine + L-glutamate => ADP + H+ + L-gamma-glutamyl-L-cysteine + phosphate in the cytoplasm. gamma-glutamylcysteine synthetase (EC 6.3.2.2), encoded by YALI0E30129g. KEGG R00894. Reaction included due to orthology and bidirectional BLAST with S. cerevisiae gene, added by getModelFromHomology
- 0.276465 prot_Q6CBL1 + ATP + L-gamma-glutamyl-L-cysteine + L-glycine => ADP + glutathione + H+ + phosphate in the cytoplasm. glutathione synthetase (EC 6.3.2.3), encoded by YALI0C17831g. KEGG R00497. Reaction included due to orthology and bidirectional BLAST with S. cerevisiae gene, added by getModelFromHomology
- 0.0739788 prot_Q6C551 + keto-phenylpyruvate + L-glutamate => 2-oxoglutarate + L-phenylalanine in the cytoplasm. phenylalanine transaminase (reversible) (EC 2.6.1.39, 2.6.1.57), encoded by YALI0E20977g. PMID 9491082, 9491083. KEGG R00694. Reaction included due to orthology and bidirectional BLAST with S. cerevisiae gene, added by getModelFromHomology
- 0.0407333 prot_Q6BZZ9 + 2-oxoglutarate + erythro-4-hydroxy-L-glutamic acid => 4-hydroxy-2-oxoglutarate + L-glutamate in the cytoplasm. L-erythro-4-hydroxyglutamate:2-oxoglutarate aminotransferase (EC 2.6.1.1), encoded by YALI0F29337g. Reaction included due to bidirectional BLAST with S. cerevisiae gene, added by getModelFromHomology
- 0.0739788 prot_Q6C551 + 3-(4-hydroxyphenyl)pyruvate + L-glutamate => 2-oxoglutarate + L-tyrosine in the cytoplasm. tyrosine transaminase (EC 2.6.1.39, 2.6.1.57), encoded by YALI0E20977g. PMID 9491082, 9491083. KEGG R00734. Reaction included due to orthology and bidirectional BLAST with S. cerevisiae gene, added by getModelFromHomology
- 0.0126559 prot_Q6C120 + 2-oxoglutarate + L-leucine => 4-methyl-2-oxopentanoate + L-glutamate in the cytoplasm. leucine transaminase (EC 2.6.1.42), encoded by YALI0F19910g. PMID 9748245. KEGG R01090. Reaction included due to orthology and bidirectional BLAST with S. cerevisiae gene, added by getModelFromHomology
- 0.0105721 prot_Q6C120 + 3-methyl-2-oxobutanoate + L-glutamate => 2-oxoglutarate + L-valine in the cytoplasm. valine transaminase (reversible) (EC 2.6.1.42), encoded by YALI0F19910g. PMID 9748245. KEGG R01214. Reaction included due to orthology and bidirectional BLAST with S. cerevisiae gene, added by getModelFromHomology
- 0.0129463 prot_Q6C551 + 2-oxoglutarate + L-phenylalanine => keto-phenylpyruvate + L-glutamate in the cytoplasm. phenylalanine transaminase (EC 2.6.1.39, 2.6.1.57), encoded by YALI0E20977g. PMID 9491082, 9491083. KEGG R00694. Reaction included due to orthology and bidirectional BLAST with S. cerevisiae gene, added by getModelFromHomology
- 0.027448 prot_Q6C551 + 2-oxoglutarate + L-tryptophan => indole-3-pyruvate + L-glutamate in the cytoplasm. tryptophan transaminase (EC 2.6.1.39, 2.6.1.57), encoded by YALI0E20977g. PMID 9491082, 9491083. KEGG R00684. Reaction included due to orthology and bidirectional BLAST with S. cerevisiae gene, added by getModelFromHomology
- 0.0269715 prot_Q6C551 + 2-oxoglutarate + L-tyrosine => 3-(4-hydroxyphenyl)pyruvate + L-glutamate in the cytoplasm. tyrosine transaminase (reversible) (EC 2.6.1.39, 2.6.1.57), encoded by YALI0E20977g. PMID 9491082, 9491083. KEGG R00734. Reaction included due to orthology and bidirectional BLAST with S. cerevisiae gene, added by getModelFromHomology
- 0.00919498 prot_Q6C120 + 2-oxoglutarate + L-valine => 3-methyl-2-oxobutanoate + L-glutamate in the cytoplasm. valine transaminase (EC 2.6.1.42), encoded by YALI0F19910g. PMID 9748245. KEGG R01214. Reaction included due to orthology and bidirectional BLAST with S. cerevisiae gene, added by getModelFromHomology
- 0.0670277 prot_Q6C9F1 + ATP + L-aspartate => 4-phospho-L-aspartate + ADP in the cytoplasm. aspartate kinase (EC 2.7.2.4), encoded by YALI0D11704g. PMID 9315655. KEGG R00480. Reaction included due to orthology and bidirectional BLAST with S. cerevisiae gene, added by getModelFromHomology
- 0.0328973 prot_Q6C968 + 4-phospho-L-aspartate + H+ + NADPH => L-aspartate 4-semialdehyde + NADP(+) + phosphate in the cytoplasm. aspartate-semialdehyde dehydrogenase (EC 1.2.1.11), encoded by YALI0D13596g. PMID 2570346. KEGG R02291. Reaction included due to orthology and bidirectional BLAST with S. cerevisiae gene, added by getModelFromHomology
- 0.471693 prot_Q6CAP2 + H+ + L-aspartate 4-semialdehyde + NADH => L-homoserine + NAD in the cytoplasm. homoserine dehydrogenase (NADH) (EC 1.1.1.3), encoded by YALI0D01089g. PMID 8500624, 11341914. KEGG R01775. Reaction included due to orthology and bidirectional BLAST with S. cerevisiae gene, added by getModelFromHomology
- 0.40134 prot_Q6C7H3 + acetyl-CoA + L-homoserine => CoA + O-acetyl-L-homoserine in the cytoplasm. homoserine O-trans-acetylase (EC 2.3.1.31), encoded by YALI0E00836g. PMID 16232856. KEGG R01776. Reaction included due to orthology and bidirectional BLAST with S. cerevisiae gene, added by getModelFromHomology
- 0.141781 prot_Q6C8S4 + L-cysteine + O-acetyl-L-homoserine => acetate + H+ + L-cystathionine in the cytoplasm. cystathionine gamma-synthase (EC 2.5.1.48), encoded by YALI0D17402g. PMID 10821189. KEGG R03217. Reaction included due to orthology and bidirectional BLAST with S. cerevisiae gene, added by getModelFromHomology
- 0.0953293 prot_Q6CAR4 + H2O + L-cystathionine => ammonium + L-homocysteine + pyruvate in the cytoplasm. cystathionine b-lyase (EC 4.4.1.8), encoded by YALI0D00605g. PMID 10922376. Reaction included due to orthology and bidirectional BLAST with S. cerevisiae gene, added by getModelFromHomology
- 52.9574 prot_Q6C638 + 5-methyltetrahydropteroyltri-L-glutamic acid + L-homocysteine => L-methionine + tetrahydropteroyltri-L-glutamic acid in the cytoplasm. 5-methyltetrahydropteroyltriglutamate-homocysteine S-methyltransferase (EC 2.1.1.14), encoded by YALI0E12683g. PMID 3542720. KEGG R04405. Reaction included due to orthology and bidirectional BLAST with S. cerevisiae gene, added by getModelFromHomology
- 1.56226 prot_Q6CEM5 + ATP + H2O + L-methionine => diphosphate + phosphate + S-adenosyl-L-methionine in the cytoplasm. methionine adenosyltransferase (EC 2.5.1.6), encoded by YALI0B14509g. PMID 194884. KEGG R00177. Reaction included due to orthology and bidirectional BLAST with S. cerevisiae gene, added by getModelFromHomology
- 7.59804 prot_Q6C579 + H+ + S-adenosyl-L-methionine => CO2 + S-adenosylmethioninamine in the cytoplasm. adenosylmethionine decarboxylase (EC 4.1.1.50), encoded by YALI0E20361g. PMID 3087344. KEGG R00178. Reaction included due to orthology with S. cerevisiae gene, added by getModelFromHomology
- 0.566629 prot_Q6C706 + putrescine + S-adenosylmethioninamine => 5'-S-methyl-5'-thioadenosine + H+ + spermidine in the cytoplasm. spermidine synthase (EC 2.5.1.16), encoded by YALI0E04763g. KEGG R01920.
- 36.6816 prot_Q6CES3 + 5'-S-methyl-5'-thioadenosine + phosphate => adenine + S-methyl-5-thio-alpha-D-ribose 1-phosphate in the cytoplasm. 5'-methylthioadenosine phosphorylase (EC 2.4.2.28), encoded by YALI0B13420g. PMID 14506228. KEGG R01402. Reaction included due to orthology and bidirectional BLAST with S. cerevisiae gene, added by getModelFromHomology
- 0.60277 prot_Q6C706 + S-adenosylmethioninamine + spermidine => 5'-S-methyl-5'-thioadenosine + H+ + spermine in the cytoplasm. spermine synthase (EC 2.5.1.22), encoded by YALI0E04763g. KEGG R02869.
- 0.402019 prot_Q6C3P7 + S-adenosylmethioninamine + spermidine => 5'-S-methyl-5'-thioadenosine + H+ + spermine in the cytoplasm. spermine synthase (EC 2.5.1.22), encoded by YALI0E33143g. KEGG R02869.
- 0.402019 prot_Q6C3P7 + putrescine + S-adenosylmethioninamine => 5'-S-methyl-5'-thioadenosine + H+ + spermidine in the cytoplasm. spermidine synthase (EC 2.5.1.16), encoded by YALI0E33143g. KEGG R01920.
- 256.54 prot_Q6C0D6 + L-homocysteine + S-adenosyl-L-methionine => H+ + L-methionine + S-adenosyl-L-homocysteine in the cytoplasm. homocysteine S-methyltransferase (EC 2.1.1.10), encoded by YALI0F25641g. PMID 11013242. KEGG R00650. Reaction included due to orthology with S. cerevisiae gene, added by getModelFromHomology
- 3.02723 prot_Q6C211 + H2O + S-adenosyl-L-homocysteine => adenosine + L-homocysteine in the cytoplasm. adenosylhomocysteinase (EC 3.3.1.1), encoded by YALI0F11759g. PMID 15556636. KEGG R00192. Reaction included due to orthology and bidirectional BLAST with S. cerevisiae gene, added by getModelFromHomology
- 0.750388 prot_Q6C6J2 + L-homocysteine + L-serine => H2O + L-cystathionine in the cytoplasm. cystathionine beta-synthase (EC 4.2.1.22), encoded by YALI0E09108g. PMID 10766767. KEGG R01290. Reaction included due to orthology and bidirectional BLAST with S. cerevisiae gene, added by getModelFromHomology
- 0.0953293 prot_Q6CAR4 + H2O + L-cystathionine => 2-oxobutanoate + ammonium + L-cysteine in the cytoplasm. cystathionine g-lyase (EC 4.4.1.1), encoded by YALI0D00605g. PMID 1577698.
- 0.0953293 prot_Q6CAR4 + L-cysteine + O-succinyl-L-homoserine => H+ + L-cystathionine + succinate in the cytoplasm. O-succinylhomoserine lyase (L-cysteine) (EC 4.4.1.1), encoded by YALI0D00605g. PMID 8511969. KEGG R03260.
- 6.40393 prot_Q6C2Q9 + H2O + L-cystathionine => 2-oxobutanoate + ammonium + L-cysteine in the cytoplasm. cystathionine g-lyase (EC 4.4.1.1), encoded by YALI0F05874g. PMID 1577698.
- 77.2741 prot_Q6C2Q9 + L-cysteine + O-succinyl-L-homoserine => H+ + L-cystathionine + succinate in the cytoplasm. O-succinylhomoserine lyase (L-cysteine) (EC 4.4.1.1), encoded by YALI0F05874g. PMID 8511969. KEGG R03260.
- 0.0953293 prot_Q6CAR4 + H+ + L-cystathionine + succinate => L-cysteine + O-succinyl-L-homoserine in the cytoplasm. O-succinylhomoserine lyase (L-cysteine) (reversible) (EC 4.4.1.1), encoded by YALI0D00605g. PMID 8511969. KEGG R03260.
- 2.48853 prot_Q6CB42 + O-succinyl-L-homoserine => 2-oxobutanoate + ammonium + succinate in the cytoplasm. O-succinylhomoserine lyase (elimination) (EC 2.5.1.48), encoded by YALI0C22088g. Reaction curated by previous model reconstruction (iNL895, iYL619_PCP, etc.)
- 6.40393 prot_Q6C2Q9 + H+ + L-cystathionine + succinate => L-cysteine + O-succinyl-L-homoserine in the cytoplasm. O-succinylhomoserine lyase (L-cysteine) (reversible) (EC 4.4.1.1), encoded by YALI0F05874g. PMID 8511969. KEGG R03260.
- 0.141781 prot_Q6C8S4 + O-succinyl-L-homoserine => 2-oxobutanoate + ammonium + succinate in the cytoplasm. O-succinylhomoserine lyase (elimination) (EC 2.5.1.48), encoded by YALI0D17402g. Reaction curated by previous model reconstruction (iNL895, iYL619_PCP, etc.)
- 0.0166836 prot_Q6C638 + 5-methyltetrahydrofolate + L-homocysteine => H+ + L-methionine + THF in the cytoplasm. methionine synthase (EC 2.1.1.14), encoded by YALI0E12683g. PMID 16083849. KEGG R00946. Reaction included due to orthology and bidirectional BLAST with S. cerevisiae gene, added by getModelFromHomology
- 0.00588722 prot_Q6C7U9 + methanethiol + O-acetyl-L-homoserine => acetate + H+ + L-methionine in the cytoplasm. O-acetylhomoserine (thiol)-lyase (EC 2.5.1.47, 2.5.1.49), encoded by YALI0D25168g. PMID 15042590. KEGG R00651. Reaction included due to orthology and bidirectional BLAST with S. cerevisiae gene, added by getModelFromHomology
- 1.06461 prot_Q6C7U9 + hydrogen sulfide + O-acetyl-L-homoserine => acetate + H+ + L-homocysteine in the cytoplasm. O-acetylhomoserine (thiol)-lyase (EC 2.5.1.47, 2.5.1.49), encoded by YALI0D25168g. PMID 15042590. KEGG R01287. Reaction included due to orthology and bidirectional BLAST with S. cerevisiae gene, added by getModelFromHomology
- 0.471693 prot_Q6CAP2 + H+ + L-aspartate 4-semialdehyde + NADPH => L-homoserine + NADP(+) in the cytoplasm. homoserine dehydrogenase (NADP) (EC 1.1.1.3), encoded by YALI0D01089g. PMID 8500624. KEGG R01775. Reaction included due to orthology and bidirectional BLAST with S. cerevisiae gene, added by getModelFromHomology
- 7.91575e-05 prot_Q6C5X9 + H+ + NADH + oxaloacetate => (S)-malate + NAD in the cytoplasm. malate dehydrogenase, cytoplasmic (reversible) (EC 1.1.1.37), encoded by YALI0E14190g. PMID 11914276. KEGG R00342. Reaction included due to bidirectional BLAST with S. cerevisiae gene, added by getModelFromHomology
- 0.00843607 prot_Q6C5X9 + (S)-malate + NAD => H+ + NADH + oxaloacetate in the cytoplasm. malate dehydrogenase, cytoplasmic (EC 1.1.1.37), encoded by YALI0E14190g. PMID 11914276. KEGG R00342. Reaction included due to bidirectional BLAST with S. cerevisiae gene, added by getModelFromHomology
- 0.0095703 prot_Q6CAN4 [cytoplasm] + (2S)-2-isopropyl-3-oxosuccinate [mitochondrion] + H+ [mitochondrion] => 4-methyl-2-oxopentanoate [mitochondrion] + CO2 [mitochondrion]. 2-oxo-4-methyl-3-carboxypentanoate decarboxylation (EC 2.6.1.42), encoded by YALI0D01265g. KEGG R01652. Reaction included due to orthology and bidirectional BLAST with S. cerevisiae gene, added by getModelFromHomology
- 0.0110036 prot_Q6CAN4 [cytoplasm] + 4-methyl-2-oxopentanoate [mitochondrion] + L-glutamate [mitochondrion] => 2-oxoglutarate [mitochondrion] + L-leucine [mitochondrion]. leucine transaminase (reversible) (EC 2.6.1.42), encoded by YALI0D01265g. PMID 8798704. KEGG R01090. Reaction included due to orthology and bidirectional BLAST with S. cerevisiae gene, added by getModelFromHomology
- 0.0110036 prot_Q6CAN4 [cytoplasm] + 2-oxoglutarate [mitochondrion] + L-isoleucine [mitochondrion] => (S)-3-methyl-2-oxopentanoate [mitochondrion] + L-glutamate [mitochondrion]. isoleucine transaminase (EC 2.6.1.42), encoded by YALI0D01265g. PMID 8798704. KEGG R02199. Reaction included due to orthology and bidirectional BLAST with S. cerevisiae gene, added by getModelFromHomology
- 0.0110036 prot_Q6CAN4 [cytoplasm] + (S)-3-methyl-2-oxopentanoate [mitochondrion] + L-glutamate [mitochondrion] => 2-oxoglutarate [mitochondrion] + L-isoleucine [mitochondrion]. isoleucine transaminase (reversible) (EC 2.6.1.42), encoded by YALI0D01265g. PMID 8798704. KEGG R02199. Reaction included due to orthology and bidirectional BLAST with S. cerevisiae gene, added by getModelFromHomology
- 0.0410524 prot_Q6CFZ7 [cytoplasm] + 2-oxoglutarate [mitochondrion] + erythro-4-hydroxy-L-glutamic acid [mitochondrion] => 4-hydroxy-2-oxoglutarate [mitochondrion] + L-glutamate [mitochondrion]. L-erythro-4-hydroxyglutamate:2-oxoglutarate aminotransferase (EC 2.6.1.1), encoded by YALI0B02178g. Reaction included due to orthology with S. cerevisiae gene
- 0.0197297 prot_Q6CFZ7 [cytoplasm] + L-glutamate [mitochondrion] + oxaloacetate [mitochondrion] => 2-oxoglutarate [mitochondrion] + L-aspartate [mitochondrion]. aspartate transaminase (EC 2.6.1.1), encoded by YALI0B02178g. PMID 1482685. KEGG R00355. Reaction included due to orthology with S. cerevisiae gene
- 0.0407333 prot_Q6BZZ9 [cytoplasm] + 2-oxoglutarate [mitochondrion] + erythro-4-hydroxy-L-glutamic acid [mitochondrion] => 4-hydroxy-2-oxoglutarate [mitochondrion] + L-glutamate [mitochondrion]. L-erythro-4-hydroxyglutamate:2-oxoglutarate aminotransferase (EC 2.6.1.1), encoded by YALI0F29337g. Reaction included due to orthology with S. cerevisiae gene
- 0.0195763 prot_Q6BZZ9 [cytoplasm] + L-glutamate [mitochondrion] + oxaloacetate [mitochondrion] => 2-oxoglutarate [mitochondrion] + L-aspartate [mitochondrion]. aspartate transaminase (EC 2.6.1.1), encoded by YALI0F29337g. PMID 1482685. KEGG R00355. Reaction included due to orthology with S. cerevisiae gene
- 0.0131725 prot_Q6CAN4 [cytoplasm] + 2-oxoglutarate [mitochondrion] + L-leucine [mitochondrion] => 4-methyl-2-oxopentanoate [mitochondrion] + L-glutamate [mitochondrion]. leucine transaminase (EC 2.6.1.42), encoded by YALI0D01265g. PMID 8798704. KEGG R01090. Reaction included due to orthology and bidirectional BLAST with S. cerevisiae gene, added by getModelFromHomology
- 0.0110036 prot_Q6CAN4 [cytoplasm] + 3-methyl-2-oxobutanoate [mitochondrion] + L-glutamate [mitochondrion] => 2-oxoglutarate [mitochondrion] + L-valine [mitochondrion]. valine transaminase, mitochondiral (reversible) (EC 2.6.1.42), encoded by YALI0D01265g. PMID 9748245. KEGG R01214. Reaction included due to orthology and bidirectional BLAST with S. cerevisiae gene, added by getModelFromHomology
- 0.0095703 prot_Q6CAN4 [cytoplasm] + 2-oxoglutarate [mitochondrion] + L-valine [mitochondrion] => 3-methyl-2-oxobutanoate [mitochondrion] + L-glutamate [mitochondrion]. valine transaminase, mitochondiral (EC 2.6.1.42), encoded by YALI0D01265g. PMID 9748245. KEGG R01214. Reaction included due to orthology and bidirectional BLAST with S. cerevisiae gene, added by getModelFromHomology
- 0.0550659 prot_Q6C7U9 + hydrogen sulfide + O-acetyl-L-serine => acetate + H+ + L-cysteine in the cytoplasm. cysteine synthase (EC 2.5.1.47, 2.5.1.49), encoded by YALI0D25168g. PMID 21623372, 7765825. KEGG R00897. Reaction included due to orthology and bidirectional BLAST with S. cerevisiae gene, added by getModelFromHomology
- 0.0165114 prot_Q6C6D8 + L-serine => ammonium + pyruvate in the cytoplasm. L-serine deaminase (EC 4.3.1.17, 4.3.1.19), encoded by YALI0E10307g. PMID 2194168. Reaction included due to bidirectional BLAST with S. cerevisiae gene, added by getModelFromHomology
- 0.919921 prot_Q6C6D8 + L-threonine => 2-oxobutanoate + ammonium in the cytoplasm. L-threonine deaminase (EC 4.3.1.17, 4.3.1.19), encoded by YALI0E10307g. PMID 1628804. Reaction included due to bidirectional BLAST with S. cerevisiae gene, added by getModelFromHomology
- 0.0779856 prot_Q6BZX6 + 0.0876981 prot_Q6C307 + 0.0839544 prot_Q6CES3 + nicotinamide ribose + phosphate => alpha-D-ribose 1-phosphate + H+ + nicotinamide in the cytoplasm. purine-nucleoside phosphorylase (EC 2.4.2.1, 2.4.2.28, 3.2.2.3), encoded by YALI0F03597g and YALI0B13420g and YALI0F30129g. PMID 17482543. Reaction included due to orthology and bidirectional BLAST with S. cerevisiae gene, added by getModelFromHomology
- 0.0165114 prot_Q6C6D8 + L-serine => dehydroalanine + H2O in the cytoplasm. L-Serine hydro-lyase (EC 4.3.1.17), encoded by YALI0E10307g. Reaction included from KEGG
- 0.0185033 prot_Q6CEE8 + L-serine => dehydroalanine + H2O in the cytoplasm. L-Serine hydro-lyase (EC 4.3.1.17), encoded by YALI0B16214g. Reaction included from KEGG
- 0.0249413 prot_Q6CFZ7 [cytoplasm] + 2-oxoglutarate [peroxisome] + L-aspartate [peroxisome] => L-glutamate [peroxisome] + oxaloacetate [peroxisome]. aspartate transaminase (EC 2.6.1.1), encoded by YALI0B02178g. PMID 9288922. KEGG R00355. Reaction included due to bidirectional BLAST with S. cerevisiae gene, added by getModelFromHomology
- 0.0197297 prot_Q6CFZ7 [cytoplasm] + L-glutamate [peroxisome] + oxaloacetate [peroxisome] => 2-oxoglutarate [peroxisome] + L-aspartate [peroxisome]. aspartate transaminase (reversible) (EC 2.6.1.1), encoded by YALI0B02178g. PMID 9288922. KEGG R00355. Reaction included due to bidirectional BLAST with S. cerevisiae gene, added by getModelFromHomology
- 0.0247474 prot_Q6BZZ9 [cytoplasm] + 2-oxoglutarate [peroxisome] + L-aspartate [peroxisome] => L-glutamate [peroxisome] + oxaloacetate [peroxisome]. aspartate transaminase (EC 2.6.1.1), encoded by YALI0F29337g. PMID 9288922. KEGG R00355. Reaction included due to bidirectional BLAST with S. cerevisiae gene, added by getModelFromHomology
- 0.0195763 prot_Q6BZZ9 [cytoplasm] + L-glutamate [peroxisome] + oxaloacetate [peroxisome] => 2-oxoglutarate [peroxisome] + L-aspartate [peroxisome]. aspartate transaminase (reversible) (EC 2.6.1.1), encoded by YALI0F29337g. PMID 9288922. KEGG R00355. Reaction included due to bidirectional BLAST with S. cerevisiae gene, added by getModelFromHomology
- 0.0410524 prot_Q6CFZ7 [cytoplasm] + 2-oxoglutarate [peroxisome] + erythro-4-hydroxy-L-glutamic acid [peroxisome] => 4-hydroxy-2-oxoglutarate [peroxisome] + L-glutamate [peroxisome]. L-erythro-4-hydroxyglutamate:2-oxoglutarate aminotransferase (EC 2.6.1.1), encoded by YALI0B02178g. Reaction included due to bidirectional BLAST with S. cerevisiae gene, added by getModelFromHomology
- 0.0197297 prot_Q6CFZ7 [cytoplasm] + 3-(4-hydroxyphenyl)pyruvate [peroxisome] + L-glutamate [peroxisome] => 2-oxoglutarate [peroxisome] + L-tyrosine [peroxisome]. tyrosine transaminase (EC 2.6.1.1), encoded by YALI0B02178g. KEGG R00734. Reaction included due to bidirectional BLAST with S. cerevisiae gene, added by getModelFromHomology
- 0.0407333 prot_Q6BZZ9 [cytoplasm] + 2-oxoglutarate [peroxisome] + erythro-4-hydroxy-L-glutamic acid [peroxisome] => 4-hydroxy-2-oxoglutarate [peroxisome] + L-glutamate [peroxisome]. L-erythro-4-hydroxyglutamate:2-oxoglutarate aminotransferase (EC 2.6.1.1), encoded by YALI0F29337g. Reaction included due to bidirectional BLAST with S. cerevisiae gene, added by getModelFromHomology
- 0.0195763 prot_Q6BZZ9 [cytoplasm] + 3-(4-hydroxyphenyl)pyruvate [peroxisome] + L-glutamate [peroxisome] => 2-oxoglutarate [peroxisome] + L-tyrosine [peroxisome]. tyrosine transaminase (EC 2.6.1.1), encoded by YALI0F29337g. KEGG R00734. Reaction included due to bidirectional BLAST with S. cerevisiae gene, added by getModelFromHomology
- 8.19513e-05 prot_Q6C8V3 [cytoplasm] + H+ [peroxisome] + NADH [peroxisome] + oxaloacetate [peroxisome] => (S)-malate [peroxisome] + NAD [peroxisome]. malate dehydrogenase, peroxisomal (reversible) (EC 1.1.1.37), encoded by YALI0D16753g. PMID 9175438. KEGG R00342. Reaction included due to bidirectional BLAST with S. cerevisiae gene, added by getModelFromHomology
- 0.00873381 prot_Q6C8V3 [cytoplasm] + (S)-malate [peroxisome] + NAD [peroxisome] => H+ [peroxisome] + NADH [peroxisome] + oxaloacetate [peroxisome]. malate dehydrogenase, peroxisomal (EC 1.1.1.37), encoded by YALI0D16753g. PMID 9175438. KEGG R00342. Reaction included due to bidirectional BLAST with S. cerevisiae gene, added by getModelFromHomology
- 7.91575e-05 prot_Q6C5X9 [cytoplasm] + H+ [peroxisome] + NADH [peroxisome] + oxaloacetate [peroxisome] => (S)-malate [peroxisome] + NAD [peroxisome]. malate dehydrogenase, peroxisomal (reversible) (EC 1.1.1.37), encoded by YALI0E14190g. PMID 9175438. KEGG R00342. Reaction included due to bidirectional BLAST with S. cerevisiae gene, added by getModelFromHomology
- 0.00843607 prot_Q6C5X9 [cytoplasm] + (S)-malate [peroxisome] + NAD [peroxisome] => H+ [peroxisome] + NADH [peroxisome] + oxaloacetate [peroxisome]. malate dehydrogenase, peroxisomal (EC 1.1.1.37), encoded by YALI0E14190g. PMID 9175438. KEGG R00342. Reaction included due to bidirectional BLAST with S. cerevisiae gene, added by getModelFromHomology
- 0.00873381 prot_Q6C8V3 [cytoplasm] + (S)-malate [mitochondrion] + NAD [mitochondrion] => H+ [mitochondrion] + NADH [mitochondrion] + oxaloacetate [mitochondrion]. malate dehydrogenase (EC 1.1.1.37), encoded by YALI0D16753g. PMID 9175438. KEGG R00342.
- 8.19513e-05 prot_Q6C8V3 [cytoplasm] + H+ [mitochondrion] + NADH [mitochondrion] + oxaloacetate [mitochondrion] => (S)-malate [mitochondrion] + NAD [mitochondrion]. malate dehydrogenase (reversible) (EC 1.1.1.37), encoded by YALI0D16753g. PMID 9175438. KEGG R00342.
- 0.00843607 prot_Q6C5X9 [cytoplasm] + (S)-malate [mitochondrion] + NAD [mitochondrion] => H+ [mitochondrion] + NADH [mitochondrion] + oxaloacetate [mitochondrion]. malate dehydrogenase (EC 1.1.1.37), encoded by YALI0E14190g. PMID 9175438. KEGG R00342.
- 7.91575e-05 prot_Q6C5X9 [cytoplasm] + H+ [mitochondrion] + NADH [mitochondrion] + oxaloacetate [mitochondrion] => (S)-malate [mitochondrion] + NAD [mitochondrion]. malate dehydrogenase (reversible) (EC 1.1.1.37), encoded by YALI0E14190g. PMID 9175438. KEGG R00342.

Genes: YALI0D16797g, YALI0A14498g, YALI0E08360g, YALI0E20977g, YALI0E28787g, YALI0F19910g, YALI0D01265g, YALI0B13420g, YALI0E12683g, YALI0F11759g, YALI0E20361g, YALI0D11704g, YALI0B02178g, YALI0F29337g, YALI0D13596g, YALI0D00605g, YALI0E09108g, YALI0F05874g, YALI0D17402g, YALI0D25168g, YALI0E30129g, YALI0C17831g, YALI0F25641g, YALI0D01089g, YALI0E00836g, YALI0E10307g, YALI0D16753g, YALI0E14190g, YALI0B14509g, YALI0F03597g, YALI0F30129g, YALI0E04763g, YALI0E33143g, YALI0C22088g, YALI0B16214g

Subsystem: Cysteine and methionine metabolism